MetaCyc:3,8-divinyl-chlorophyllide a biosynthesis I (aerobic, light-dependent) in an organism or community that the file does not name
Subsystem of Model Exported from COBRA Toolbox (emilpaulitz/PCM), a genome-scale metabolic model of an organism or community that the file does not name. It holds 4 reactions and 7 genes.

1. uroporphyrinogen III decarboxylase d0 (UPPD_h), EC 4.1.1.37
   4 H+, proton + Uroporphyrinogen_III -> 4 CO2, carbon dioxide + Coproporphyrinogen_III  (chloroplast)
   Genes: LOC117838253 or LOC117858775

2. coproporphyrinogen III oxidase d0 (CPPGO_h), EC 1.3.3.3
   O2, oxygen + 2 H+, proton + Coproporphyrinogen_III -> 2 H2O, water + 2 CO2, carbon dioxide + Protoporphyrinogen_IX  (chloroplast)
   Genes: LOC117863526 or lcl_NC_048269.1_prot_XP_034603185.1_2762

3. protoporphyrinogen-IX:oxygen oxidoreductase (R03222), EC 1.3.3.4
   3 O2, oxygen + Protoporphyrinogen_IX -> 3 Hydrogen peroxide + Protoporphyrin  (chloroplast)
   Genes: LOC117858503

4. magnesium-protoporphyrin IX monomethyl ester (oxidative) cyclase (MgPPOR_h2), EC 1.14.13.81
   NADPH + O2, oxygen + H+, proton + 13(1)-Hydroxy-magnesium-protoporphyrin IX 13-monomethyl ester -> 2 H2O, water + NADP+ + 13(1)-Oxo-magnesium-protoporphyrin IX 13-monomethyl ester  (chloroplast)
   Genes: LOC117859246 or lcl_NC_048267.1_prot_XP_034598350.1_442